Teichoic acid biosynthesis - Candidate division Kazan bacterium GW2011_GWA1_50_15
KEGG pathway bgw00552
Organism: Candidate division Kazan bacterium GW2011_GWA1_50_15 (Prokaryotes > Bacteria > Bacteria incertae sedis > Bacteria candidate phyla)
Projected from a reference pathway through KEGG orthologs, so not all of it need apply to this organism.
Class: Metabolism > Glycan biosynthesis and metabolism

Reactions
* di-trans,poly-cis-Undecaprenyl diphosphate => di-trans,poly-cis-Undecaprenyl phosphate. di-trans,poly-cis-Undecaprenyl diphosphate + H2O <=> di-trans,poly-cis-Undecaprenyl phosphate + Orthophosphate (R05627, EC 3.6.1.27). Catalysed by undecaprenyl-diphosphatase: VE98_C0001G0471.
* UDP-N-acetyl-D-glucosamine + di-trans,poly-cis-Undecaprenyl phosphate => N-Acetyl-alpha-D-glucosaminyl-diphospho-ditrans,octacis-undecaprenol. UDP-N-acetyl-D-glucosamine + di-trans,poly-cis-Undecaprenyl phosphate <=> N-Acetyl-alpha-D-glucosaminyl-diphospho-ditrans,octacis-undecaprenol + UMP (R12859, EC 2.7.8.33). Catalysed by UDP-GlcNAc:undecaprenyl-phosphate/decaprenyl-phosphate GlcNAc-1-phosphate transferase: VE98_C0001G0498.
* N-Acetyl-alpha-D-glucosaminyl-diphospho-ditrans,octacis-undecaprenol + UDP-N-acetyl-D-mannosamine => N-Acetyl-beta-D-mannosaminyl-(1->4)-N-acetyl-alpha-D-glucosaminyl-diphospho-ditrans,octacis-undecaprenol. UDP-N-acetyl-D-mannosamine + N-Acetyl-alpha-D-glucosaminyl-diphospho-ditrans,octacis-undecaprenol <=> N-Acetyl-beta-D-mannosaminyl-(1->4)-N-acetyl-alpha-D-glucosaminyl-diphospho-ditrans,octacis-undecaprenol + UDP (R06129, EC 2.4.1.187). Catalysed by N-acetylglucosaminyldiphosphoundecaprenol N-acetyl-beta-D-mannosaminyltransferase: VE98_C0001G0264.
